Cardiolipin Biosynthesis CL(15:0/i-15:0/a-21:0/23:0) (SMP0223002)

Organism: Homo sapiens
Category: Metabolite Pathway / Metabolic

Description:
Cardiolipin (CL) is an important component of the inner mitochondrial membrane where it constitutes about 20% of the total lipid composition. It is essential for the optimal function of numerous enzymes that are involved in mitochondrial energy metabolism (Wikipedia). Cardiolipin biosynthesis occurs mainly in the mitochondria, but there also exists an alternative synthesis route for CDP-diacylglycerol that takes place in the endoplasmic reticulum. This second route may supplement this pathway. All membrane-localized enzymes are coloured dark green in the image. First, dihydroxyacetone phosphate (or glycerone phosphate) from glycolysis is used by the cytosolic enzyme glycerol-3-phosphate dehydrogenase [NAD(+)] to synthesize sn-glycerol 3-phosphate. Second, the mitochondrial outer membrane enzyme glycerol-3-phosphate acyltransferase esterifies an acyl-group to the sn-1 position of sn-glycerol 3-phosphate to form 1-acyl-sn-glycerol 3-phosphate (lysophosphatidic acid or LPA). Third, the enzyme 1-acyl-sn-glycerol-3-phosphate acyltransferase converts LPA into phosphatidic acid (PA or 1,2-diacyl-sn-glycerol 3-phosphate) by esterifying an acyl-group to the sn-2 position of the glycerol backbone. PA is then transferred to the inner mitochondrial membrane to continue cardiolipin synthesis. Fourth, magnesium-dependent phosphatidate cytidylyltransferase catalyzes the conversion of PA into CDP-diacylglycerol. Fifth, CDP-diacylglycerol--glycerol-3-phosphate 3-phosphatidyltransferase synthesizes phosphatidylglycerophosphate (PGP). Sixth, phosphatidylglycerophosphatase and protein-tyrosine phosphatase dephosphorylates PGP to form phosphatidylglycerol (PG). Last, cardiolipin synthase catalyzes the synthesis of cardiolipin by transferring a phosphatidyl group from a second CDP-diacylglycerol to PG. It requires a divalent metal cation cofactor.

Proteins:
Glycerol-3-phosphate dehydrogenase [NAD(+)], cytoplasmic (GPD1, P21695); 1-Acyl-sn-glycerol-3-phosphate acyltransferase epsilon (AGPAT5, Q9NUQ2); Phosphatidate cytidylyltransferase 2 (CDS2, O95674); CDP-diacylglycerol--glycerol-3-phosphate 3-phosphatidyltransferase, mitochondrial (PGS1, Q32NB8); Phosphatidylglycerophosphatase and protein-tyrosine phosphatase 1 (PTPMT1, Q8WUK0); Cardiolipin synthase (CRLS1, Q9UJA2); Glycerol-3-phosphate acyltransferase

Genes in the diagram:
GPAM

Metabolites:
CDP-DG(15:0/15:0); Coenzyme A; Cytidine monophosphate; Cytidine triphosphate; Dihydroxyacetone phosphate; Glycerol 3-phosphate; Hydrogen Ion; LysoPA(15:0/0:0); NAD; NADH; Oleoyl-CoA; PA(15:0/15:0); PG(16:0/16:0); PGP(15:0/15:0); Phosphate; Pyrophosphate; Tetradecanoyl-CoA ; Water

Reactions among these elements:
1. Dihydroxyacetone phosphate + NADH => Glycerol 3-phosphate + NAD; catalysed by Glycerol-3-phosphate dehydrogenase [NAD(+)], cytoplasmic (GPD1)
2. CDP-DG(15:0/15:0) + Glycerol 3-phosphate => PGP(15:0/15:0) + Cytidine monophosphate; catalysed by CDP-diacylglycerol--glycerol-3-phosphate 3-phosphatidyltransferase, mitochondrial

References:
PMID 16678169, PMID 21173190, PMID 22409430, PMID 18238778, PMID 24549054, PMID 7772607, PMID 14702039, PMID 17974005